Cardiolipin Biosynthesis CL(14:0/18:1(11Z)/18:2(9Z,12Z)/20:3(8Z,11Z,14Z)) (SMP0083150, PW084168)

Organism: Caenorhabditis elegans
Category: Metabolite Pathway / Metabolic

Description:
Cardiolipin (CL) is an important component of the inner mitochondrial membrane where it constitutes about 20% of the total lipid composition. It is essential for the optimal function of numerous enzymes that are involved in mitochondrial energy metabolism (Wikipedia). Cardiolipin biosynthesis occurs mainly in the mitochondria, but there also exists an alternative synthesis route for CDP-diacylglycerol that takes place in the endoplasmic reticulum. This second route may supplement this pathway. All membrane-localized enzymes are coloured dark green in the image. First, dihydroxyacetone phosphate (or glycerone phosphate) from glycolysis is used by the cytosolic enzyme glycerol-3-phosphate dehydrogenase [NAD(+)] to synthesize sn-glycerol 3-phosphate. Second, the mitochondrial outer membrane enzyme glycerol-3-phosphate acyltransferase esterifies an acyl-group to the sn-1 position of sn-glycerol 3-phosphate to form 1-acyl-sn-glycerol 3-phosphate (lysophosphatidic acid or LPA). Third, the enzyme 1-acyl-sn-glycerol-3-phosphate acyltransferase converts LPA into phosphatidic acid (PA or 1,2-diacyl-sn-glycerol 3-phosphate) by esterifying an acyl-group to the sn-2 position of the glycerol backbone. PA is then transferred to the inner mitochondrial membrane to continue cardiolipin synthesis. Fourth, magnesium-dependent phosphatidate cytidylyltransferase catalyzes the conversion of PA into CDP-diacylglycerol. Fifth, CDP-diacylglycerol--glycerol-3-phosphate 3-phosphatidyltransferase synthesizes phosphatidylglycerophosphate (PGP). Sixth, phosphatidylglycerophosphatase and protein-tyrosine phosphatase dephosphorylates PGP to form phosphatidylglycerol (PG). Last, cardiolipin synthase catalyzes the synthesis of cardiolipin by transferring a phosphatidyl group from a second CDP-diacylglycerol to PG.

Proteins:
Probable glycerol-3-phosphate dehydrogenase 2 (gpdh-2, P34517); Probable cardiolipin synthase (CMP-forming) (crls-1, O01916); Uncharacterized protein (F13D11.3, Q19388); CDP-diacylglycerol--glycerol-3-phosphate 3-phosphatidyltransferase (pgs-1, Q9BL79); Phosphatidate cytidylyltransferase (cdgs-1, P53439); Putative 1-acyl-sn-glycerol-3-phosphate acyltransferase acl-1 (acl-1, Q93841); Probable glycerol-3-phosphate acyltransferase, mitochondrial (acl-6, Q22949)

Metabolites:
CDP-DG(14:0/18:1(11Z)); CDP-DG(18:2(9Z,12Z)/20:3(8Z,11Z,14Z)); CL(14:0/18:1(11Z)/18:2(9Z,12Z)/20:3(8Z,11Z,14Z)); Coenzyme A; Cytidine monophosphate; Cytidine triphosphate; Dihydroxyacetone phosphate; Glycerol 3-phosphate; Hydrogen Ion; LPA(14:0/0:0); NAD; NADH; PA(14:0/18:1(11Z)); PG(14:0/18:1(11Z)); PGP(14:0/18:1(11Z)); Phosphate; Pyrophosphate; Tetradecanoyl-CoA; Water; cis-Vaccenoyl-CoA

Reactions:
1. NADH + Dihydroxyacetone phosphate + Hydrogen Ion => NAD + Glycerol 3-phosphate; catalysed by Glycerol-3-phosphate dehydrogenase [NAD(+)], cytoplasmic (gpdh-2)
2. Tetradecanoyl-CoA + Glycerol 3-phosphate => Coenzyme A + LPA(14:0/0:0); catalysed by Probable glycerol-3-phosphate acyltransferase, mitochondrial (acl-6)
3. LPA(14:0/0:0) + cis-Vaccenoyl-CoA => Coenzyme A + PA(14:0/18:1(11Z)); catalysed by Putative 1-acyl-sn-glycerol-3-phosphate acyltransferase acl-1 (acl-1)
4. Transport: PA(14:0/18:1(11Z)) [Mitochondrial Outer Membrane] => PA(14:0/18:1(11Z)) [Mitochondrial Inner Membrane]
5. Cytidine triphosphate + PA(14:0/18:1(11Z)) => CDP-DG(14:0/18:1(11Z)) + Pyrophosphate; catalysed by Phosphatidate cytidylyltransferase (cdgs-1); EC 2.7.7.41
6. CDP-DG(14:0/18:1(11Z)) + Glycerol 3-phosphate => Cytidine monophosphate + PGP(14:0/18:1(11Z)); catalysed by CDP-diacylglycerol--glycerol-3-phosphate 3-phosphatidyltransferase (pgs-1); EC 2.7.8.5
7. Water + PGP(14:0/18:1(11Z)) => Phosphate + PG(14:0/18:1(11Z)); catalysed by Uncharacterized protein (F13D11.3)
8. CDP-DG(18:2(9Z,12Z)/20:3(8Z,11Z,14Z)) + PG(14:0/18:1(11Z)) => CL(14:0/18:1(11Z)/18:2(9Z,12Z)/20:3(8Z,11Z,14Z)) + Cytidine monophosphate; catalysed by Probable cardiolipin synthase (CMP-forming) (crls-1)

Linked pathways:
Glycolysis via Dihydroxyacetone phosphate

References:
PMID 22409430, PMID 28978773, PMID 26121959, PMID 7906398, PMID 9851916, PMID 24449268